C_beijerinckii_791 (DriesClose/Validation-PaRMMoSaHN): glucose and glucose-1-phosphate degradation
Organism: an organism or community that the file does not name
13 reactions and 4 genes.

1. ATP:D-glucose 6-phosphotransferase, EC 2.7.1.1, 2.7.1.2
   D-Glucose + ATP => H+ + ADP + D-glucose-6-phosphate  (cytosol)
   Genes: HFBJIN_24080 or HFBJIN_24985

2. alpha-D-Glucose 1-phosphate 1,6-phosphomutase, EC 5.4.2.2, 2.7.5.1
   Glucose-1-phosphate <=> D-glucose-6-phosphate  (cytosol)
   Genes: HFBJIN_05355

3. D-Ribose 1,5-phosphomutase, EC 5.4.2.7, 2.7.5.6
   Ribose 1-phosphate <=> ribose-5-phosphate  (cytosol)
   Genes: HFBJIN_05355 or HFBJIN_16230

4. D-Glucono-1,5-lactone lactonohydrolase, EC 3.1.1.17
   H2O + Gluconolactone => H+ + GLCN  (cytosol)

5. ATP:beta-D-glucose 6-phosphotransferase, EC 2.7.1.1, 2.7.1.2
   beta-D-Glucose + ATP => H+ + ADP + beta-D-Glucose 6-phosphate  (cytosol)
   Genes: HFBJIN_24080 or HFBJIN_24985

6. alpha-D-glucose 1,6-phosphomutase, EC 5.4.2.2, 2.7.5.1
   Glucose-1-phosphate <=> beta-D-Glucose 6-phosphate  (cytosol)
   Genes: HFBJIN_05355

7. L-Arabinono-1,5-lactone lactonohydrolase, EC 3.1.1.17
   H2O + L-Arabinono-1,5-lactone => H+ + L-Arabinonate  (cytosol)

8. L-Gulono-1,4-lactone lactonohydrolase, EC 3.1.1.17
   H2O + L-Gulonolactone <=> H+ + Gulonate  (cytosol)

9. alpha-D-Hexose 1-phosphate 1,6-phosphomutase, EC 5.4.2.2, 2.7.5.1
   alpha-D-Hexose 1-phosphate <=> alpha-D-Hexose 6-phosphate  (cytosol)
   Genes: HFBJIN_05355

10. epsilon-Caprolactone lactonohydrolase, EC 3.1.1.17
   H2O + 2-Oxepanone => H+ + 6-Hydroxyhexanoate  (cytosol)

11. L-Dehydroascorbate lactonohydrolase, EC 3.1.1.17
   H2O + Dehydroascorbate => 2,3-Dioxo-L-gulonate  (cytosol)

12. D-Ribose 1,5-phosphomutase, EC 5.4.2.7, 2.7.5.6
   Ribose 1-phosphate <=> alpha-D-Ribose 5-phosphate  (cytosol)
   Genes: HFBJIN_05355 or HFBJIN_16230

13. ATP:alpha-D-glucose 6-phosphotransferase, EC 2.7.1.1, 2.7.1.2
   ATP + ALPHA-D-GLUCOSE => H+ + ADP + 6-O-phosphonato-alpha-D-glucopyranose  (cytosol)
   Genes: HFBJIN_24080 or HFBJIN_24985